AGORA 1.03 Coprococcus catus GD/7: Glycerophospholipid metabolism
Organism: Coprococcus catus GD/7
154 reactions and 18 genes.

- 14-methyl-hexa-decanoyl-ACP + CoA <-> acyl carrier protein + fa12coa,Anteiso-C17:0 CoA Anteisoheptadecanoyl-CoA in the cytosol. 14-methyl-hexa-decanoyl-ACP[acyl-carrier-protein] transferase, encoded by g.3102.peg.1958.
- 2-methylbutanoyl-CoA(4-) + acyl carrier protein <-> 2-methylbutanoyl-ACP,2-methylbutyryl-ACP + CoA in the cytosol. 2-methylbutanoyl-CoA[acyl-carrier-protein] transferase, encoded by g.3102.peg.1958.
- 12-methyl-tetra-decanoyl-ACP + CoA <-> acyl carrier protein + fa4coa,Anteiso-C15:0 CoA Anteisopentadecanoyl-CoA in the cytosol. 12-methyl-tetra-decanoyl-ACP[acyl-carrier-protein] transferase, encoded by g.3102.peg.1958.
- acyl carrier protein + isobutyryl-CoA(4-) <-> 2-methylpropionyl-ACP,isobutyryl-ACP + CoA in the cytosol. 2-methylpropionyl-CoA[acyl-carrier-protein] transferase, encoded by g.3102.peg.1958.
- 14-methyl-pentadecanoyl-ACP + CoA <-> acyl carrier protein + fa6coa,Iso-C16:0 CoA Isohexadecanoyl-CoA in the cytosol. 14-methyl-pentadecanoyl-ACP[acyl-carrier-protein] transferase, encoded by g.3102.peg.1958.
- 15-methyl-hexa-decanoyl-ACP + CoA <-> acyl carrier protein + fa11coa, Iso-C17:0 CoA Isoheptadecanoyl-CoA in the cytosol. 15-methyl-hexa-decanoyl-ACP[acyl-carrier-protein] transferase, encoded by g.3102.peg.1958.
- 13-methyl-tetra-decanoyl-ACP + CoA <-> acyl carrier protein + fa3coa,Iso-C15:0 CoA Isopentadecanoyl-CoA in the cytosol. 13-methyl-tetra-decanoyl-ACP[acyl-carrier-protein] transferase, encoded by g.3102.peg.1958.
- 12-methyl-tridecanoyl-ACP + CoA <-> acyl carrier protein + fa1coa,Iso-C14:0 CoA Isotetradecanoyl-CoA in the cytosol. 12-methyl-tridecanoyl-ACP[acyl-carrier-protein] transferase, encoded by g.3102.peg.1958.
- acyl carrier protein + Isovaleryl-CoA <-> 3-methylbutanoyl-ACP,isovaleryl-ACP + CoA in the cytosol. 3-methylbutanoyl-CoA[acyl-carrier-protein] transferase, encoded by g.3102.peg.1958.
- CoA + Palmitoyl-ACP (n-C16:0ACP) <-> acyl carrier protein + Palmitoyl-CoA (n-C16:0CoA) in the cytosol. hexadecanoyl-ACP[acyl-carrier-protein] transferase, encoded by g.3102.peg.1958.
- CoA + Octadecanoyl-ACP (n-C18:0ACP) <-> acyl carrier protein + Stearoyl-CoA (n-C18:0CoA) in the cytosol. stearyl-ACP[acyl-carrier-protein] transferase, encoded by g.3102.peg.1958.
- CoA + Myristoyl-ACP (n-C14:0ACP) <-> acyl carrier protein + Tetradecanoyl-CoA (n-C14:0CoA) in the cytosol. tetradecanoyl-ACP[acyl-carrier-protein] transferase, encoded by g.3102.peg.1958.
- 1-tetradecanoyl-sn-glycerol 3-phosphate + Tetradecanoyl-CoA (n-C14:0CoA) -> CoA + 1,2-ditetradecanoyl-sn-glycerol 3-phosphate in the cytosol. myristoyl-1-acylglycerol-3-phosphate O-acyltransferase, encoded by g.3102.peg.2450 or g.3102.peg.565.
- CTP + H+ + 1,2-ditetradecanoyl-sn-glycerol 3-phosphate -> CDP-1,2-ditetradecanoylglycerol + Diphosphate in the cytosol. CDP-diacylglycerol synthetase (n-C14:0) (EC 2.7.7.41), encoded by g.3102.peg.2085.
- CDP-1,2-ditetradecanoylglycerol + Glycerol 3-phosphate -> CMP + H+ + Phosphatidylglycerophosphate (ditetradecanoyl, n-C14:0) in the cytosol. Phosphatidylglycerol synthase (n-C14:0), encoded by g.3102.peg.183.
- 1-octadecanoyl-sn-glycerol 3-phosphate + Stearoyl-CoA (n-C18:0CoA) -> CoA + 1,2-dioctadecanoyl-sn-glycerol 3-phosphate in the cytosol. stearoyl-1-acylglycerol-3-phosphate O-acyltransferase, encoded by g.3102.peg.565 or g.3102.peg.2450.
- CTP + H+ + 1,2-dioctadecanoyl-sn-glycerol 3-phosphate -> CDP-1,2-dioctadecanoylglycerol + Diphosphate in the cytosol. CDP-diacylglycerol synthetase (n-C18:0) (EC 2.7.7.41), encoded by g.3102.peg.2085.
- CDP-1,2-dioctadecanoylglycerol + Glycerol 3-phosphate -> CMP + H+ + Phosphatidylglycerophosphate (dioctadecanoyl, n-C18:0) in the cytosol. Phosphatidylglycerol synthase (n-C18:0) (EC 2.7.8.5), encoded by g.3102.peg.183.
- H2O + Phosphatidylglycerophosphate (dioctadecanoyl, n-C18:0) -> Phosphatidylglycerol (dioctadecanoyl, n-C18:0) + phosphate in the cytosol. phosphatidylglycerol phosphate phosphatase (n-C18:0) (EC 3.1.3.27), encoded by unknown gene.
- 2 Phosphatidylglycerol (dioctadecanoyl, n-C18:0) <-> cardiolipin (tetraoctadecanoyl, n-C18:0) + Glycerol in the cytosol. stearoyl-cardiolipin synthase, encoded by g.3102.peg.3194 or g.3102.peg.2610.
- 2 Phosphatidylglycerol (ditetradecanoyl, n-C14:0) <-> cardiolipin (tetratetradecanoyl, n-C14:0) + Glycerol in the cytosol. myristoyl-cardiolipin synthase, encoded by g.3102.peg.2610 or g.3102.peg.3194.
- 2 Phosphatidylglycerol (dihexadecanoyl, n-C16:0) <-> cardiolipin (tetrahexadecanoyl, n-C16:0) + Glycerol in the cytosol. palmitoyl-cardiolipin synthase, encoded by g.3102.peg.3194 or g.3102.peg.2610.
- 2 Phosphatidylglycerol (12-methyl-tetradecanoyl, anteiso-C15) <-> cardiolipin (12-methyl-tetradecanoyl, anteiso-C15) + Glycerol in the cytosol. anteisopentadecanoyl-cardiolipin synthase, encoded by g.3102.peg.2610 or g.3102.peg.3194.
- 2 Phosphatidylglycerol (14-methyl-hexadecanoyl, anteiso-C17) <-> cardiolipin (14-methyl-hexadecanoyl, anteiso-C17) + Glycerol in the cytosol. anteisoheptadecanoyl-cardiolipin synthase, encoded by g.3102.peg.2610 or g.3102.peg.3194.
- 2 Phosphatidylglycerol (12-methyltridecanoyl, iso-C14) <-> cardiolipin (12-methyl-tridecanoyl, iso-C14) + Glycerol in the cytosol. isotetradecanoyl-cardiolipin synthase, encoded by g.3102.peg.2610 or g.3102.peg.3194.
- 2 Phosphatidylglycerol (13-methyltetradecanoyl, iso-C15) <-> cardiolipin (13-methyl-tetradecanoyl, iso-C15) + Glycerol in the cytosol. isopentadecanoyl-cardiolipin synthase, encoded by g.3102.peg.2610 or g.3102.peg.3194.
- 2 Phosphatidylglycerol (14-methylpentadecanoyl, iso-C16) <-> cardiolipin (14-methyl-pentadecanoyl, iso-C16) + Glycerol in the cytosol. isohexadecanoyl-cardiolipin synthase, encoded by g.3102.peg.3194 or g.3102.peg.2610.
- 2 Phosphatidylglycerol (15-methyl-hexadecanoyl, iso-C17) <-> cardiolipin (15-methyl-hexadecanoyl, iso-C17) + Glycerol in the cytosol. isoheptadecanoyl-cardiolipin synthase, encoded by g.3102.peg.3194 or g.3102.peg.2610.
- ATP + Glycerol -> ADP + Glycerol 3-phosphate + H+ in the cytosol. Glycerol Kinase (EC 2.7.1.30), encoded by g.3102.peg.820.
- Dodecanoyl-ACP (n-C12:0ACP) + Glycerol 3-phosphate -> 1-acyl-sn-glycerol 3-phosphate(2-) + acyl carrier protein in the cytosol. glycerol-3-phosphate acyltransferase (C12:0) (EC 2.3.1.15), encoded by g.3102.peg.185 and g.3102.peg.611.
- 1-acyl-sn-glycerol 3-phosphate(2-) + Dodecanoyl-ACP (n-C12:0ACP) -> acyl carrier protein + 1,2-didodecanoyl-sn-glycerol 3-phosphate in the cytosol. 1-tetradecanoyl-sn-glycerol 3-phosphate O-acyltransferase (n-C12:0) (EC 2.3.1.51), encoded by g.3102.peg.2450 or g.3102.peg.565.
- CTP + H+ + 1,2-didodecanoyl-sn-glycerol 3-phosphate -> CDP-1,2-didodecanoylglycerol + Diphosphate in the cytosol. CDP-diacylglycerol synthetase (n-C12:0) (EC 2.7.7.41), encoded by g.3102.peg.2085.
- CDP-1,2-didodecanoylglycerol + Glycerol 3-phosphate -> CMP + H+ + Phosphatidylglycerophosphate (didodecanoyl, n-C12:0) in the cytosol. Phosphatidylglycerol synthase (n-C12:0) (EC 2.7.8.5), encoded by g.3102.peg.183.
- 1-acyl-sn-glycerol 3-phosphate(2-) + H2O -> laurate + Glycerol 3-phosphate + H+ in the cytosol. Lysophospholipase L1 (2-acylglycerophosphotidate, n-C12:0), encoded by g.3102.peg.2838.
- Glycerol 3-phosphate + Myristoyl-ACP (n-C14:0ACP) -> 1-tetradecanoyl-sn-glycerol 3-phosphate + acyl carrier protein in the cytosol. glycerol-3-phosphate acyltransferase (C14:0) (EC 2.3.1.15), encoded by g.3102.peg.611 and g.3102.peg.185.
- 1-tetradecanoyl-sn-glycerol 3-phosphate + Myristoyl-ACP (n-C14:0ACP) -> acyl carrier protein + 1,2-ditetradecanoyl-sn-glycerol 3-phosphate in the cytosol. 1-tetradecanoyl-sn-glycerol 3-phosphate O-acyltransferase (n-C14:0) (EC 2.3.1.51), encoded by g.3102.peg.2450 or g.3102.peg.565.
- 1-tetradecanoyl-sn-glycerol 3-phosphate + H2O -> Glycerol 3-phosphate + H+ + tetradecanoate (n-C14:0) in the cytosol. Lysophospholipase L1 (2-acylglycerophosphotidate, n-C14:0), encoded by g.3102.peg.2838.
- Glycerol 3-phosphate + cis-tetradec-7-enoyl-[acyl-carrier protein] (n-C14:1) -> 1-tetradec-7-enoyl-sn-glycerol 3-phosphate + acyl carrier protein in the cytosol. glycerol-3-phosphate acyltransferase (C14:1) (EC 2.3.1.15), encoded by g.3102.peg.185 and g.3102.peg.611.
- 1-tetradec-7-enoyl-sn-glycerol 3-phosphate + cis-tetradec-7-enoyl-[acyl-carrier protein] (n-C14:1) -> acyl carrier protein + 1,2-ditetradec-7-enoyl-sn-glycerol 3-phosphate in the cytosol. 1-tetradec-7-enoyl-sn-glycerol 3-phosphate O-acyltransferase (n-C14:1) (EC 2.3.1.51), encoded by g.3102.peg.2450 or g.3102.peg.565.
- CTP + H+ + 1,2-ditetradec-7-enoyl-sn-glycerol 3-phosphate -> CDP-1,2-ditetradec-7-enoylglycerol + Diphosphate in the cytosol. CDP-diacylglycerol synthetase (n-C14:1) (EC 2.7.7.41), encoded by g.3102.peg.2085.
- CDP-1,2-ditetradec-7-enoylglycerol + Glycerol 3-phosphate -> CMP + H+ + Phosphatidylglycerophosphate (ditetradec-7-enoyl, n-C14:1) in the cytosol. Phosphatidylglycerol synthase (n-C14:1), encoded by g.3102.peg.183.
- 1-tetradec-7-enoyl-sn-glycerol 3-phosphate + H2O -> Glycerol 3-phosphate + H+ + tetradecenoate (n-C14:1) in the cytosol. Lysophospholipase L1 (2-acylglycerophosphotidate, n-C14:1), encoded by g.3102.peg.2838.
- Glycerol 3-phosphate + Palmitoyl-ACP (n-C16:0ACP) -> 1-hexadecanoyl-sn-glycerol 3-phosphate + acyl carrier protein in the cytosol. glycerol-3-phosphate acyltransferase (C16:0) (EC 2.3.1.15), encoded by g.3102.peg.611 and g.3102.peg.185.
- 1-hexadecanoyl-sn-glycerol 3-phosphate + Palmitoyl-CoA (n-C16:0CoA) -> CoA + 1,2-dihexadecanoyl-sn-glycerol 3-phosphate in the cytosol. palmitoyl-1-acylglycerol-3-phosphate O-acyltransferase, encoded by g.3102.peg.2450 or g.3102.peg.565.
- CTP + H+ + 1,2-dihexadecanoyl-sn-glycerol 3-phosphate -> CDP-1,2-dihexadecanoylglycerol + Diphosphate in the cytosol. CDP-diacylglycerol synthetase (n-C16:0) (EC 2.7.7.41), encoded by g.3102.peg.2085.
- CDP-1,2-dihexadecanoylglycerol + Glycerol 3-phosphate -> CMP + H+ + Phosphatidylglycerophosphate (dihexadecanoyl, n-C16:0) in the cytosol. Phosphatidylglycerol synthase (n-C16:0) (EC 2.7.8.5), encoded by g.3102.peg.183.
- 1-hexadecanoyl-sn-glycerol 3-phosphate + Palmitoyl-ACP (n-C16:0ACP) -> acyl carrier protein + 1,2-dihexadecanoyl-sn-glycerol 3-phosphate in the cytosol. 1-hexadecanoyl-sn-glycerol 3-phosphate O-acyltransferase (n-C16:0) (EC 2.3.1.51), encoded by g.3102.peg.2450 or g.3102.peg.565.
- 1-hexadecanoyl-sn-glycerol 3-phosphate + H2O -> Glycerol 3-phosphate + H+ + Hexadecanoate (n-C16:0) in the cytosol. Lysophospholipase L1 (2-acylglycerophosphotidate, n-C16:0), encoded by g.3102.peg.2838.
- Glycerol 3-phosphate + cis-hexadec-9-enoyl-[acyl-carrier protein] (n-C16:1) -> 1-hexadec-9-enoyl-sn-glycerol 3-phosphate + acyl carrier protein in the cytosol. glycerol-3-phosphate acyltransferase (C16:1) (EC 2.3.1.15), encoded by g.3102.peg.185 and g.3102.peg.611.
- 1-hexadec-9-enoyl-sn-glycerol 3-phosphate + cis-hexadec-9-enoyl-[acyl-carrier protein] (n-C16:1) -> acyl carrier protein + 1,2-dihexadec-9-enoyl-sn-glycerol 3-phosphate in the cytosol. 1-hexadec-7-enoyl-sn-glycerol 3-phosphate O-acyltransferase (n-C16:1) (EC 2.3.1.51), encoded by g.3102.peg.565 or g.3102.peg.2450.
- CTP + H+ + 1,2-dihexadec-9-enoyl-sn-glycerol 3-phosphate -> CDP-1,2-dihexadec-9-enoylglycerol + Diphosphate in the cytosol. CDP-diacylglycerol synthetase (n-C16:1) (EC 2.7.7.41), encoded by g.3102.peg.2085.
- CDP-1,2-dihexadec-9-enoylglycerol + Glycerol 3-phosphate -> CMP + H+ + Phosphatidylglycerophosphate (dihexadec-9-enoyl, n-C16:1) in the cytosol. Phosphatidylglycerol synthase (n-C16:1) (EC 2.7.8.5), encoded by g.3102.peg.183.
- 1-hexadec-9-enoyl-sn-glycerol 3-phosphate + H2O -> Glycerol 3-phosphate + H+ + Hexadecenoate (n-C16:1) in the cytosol. Lysophospholipase L1 (2-acylglycerophosphotidate, n-C16:1), encoded by g.3102.peg.2838.
- Glycerol 3-phosphate + Octadecanoyl-ACP (n-C18:0ACP) -> 1-octadecanoyl-sn-glycerol 3-phosphate + acyl carrier protein in the cytosol. glycerol-3-phosphate acyltransferase (C18:0) (EC 2.3.1.15), encoded by g.3102.peg.611 and g.3102.peg.185.
- 1-octadecanoyl-sn-glycerol 3-phosphate + Octadecanoyl-ACP (n-C18:0ACP) -> acyl carrier protein + 1,2-dioctadecanoyl-sn-glycerol 3-phosphate in the cytosol. 1-octadecanoyl-sn-glycerol 3-phosphate O-acyltransferase (n-C18:0) (EC 2.3.1.51), encoded by g.3102.peg.565 or g.3102.peg.2450.
- 1-octadecanoyl-sn-glycerol 3-phosphate + H2O -> Glycerol 3-phosphate + H+ + octadecanoate (n-C18:0) in the cytosol. Lysophospholipase L1 (2-acylglycerophosphotidate, n-C18:0), encoded by g.3102.peg.2838.
- Glycerol 3-phosphate + cis-octadec-11-enoyl-[acyl-carrier protein] (n-C18:1) -> 1-octadec-11-enoyl-sn-glycerol 3-phosphate + acyl carrier protein in the cytosol. glycerol-3-phosphate acyltransferase (C18:1) (EC 2.3.1.15), encoded by g.3102.peg.185 and g.3102.peg.611.
- 1-octadec-11-enoyl-sn-glycerol 3-phosphate + cis-octadec-11-enoyl-[acyl-carrier protein] (n-C18:1) -> acyl carrier protein + 1,2-dioctadec-11-enoyl-sn-glycerol 3-phosphate in the cytosol. 1-octadec-7-enoyl-sn-glycerol 3-phosphate O-acyltransferase (n-C18:1) (EC 2.3.1.51), encoded by g.3102.peg.565 or g.3102.peg.2450.
- CTP + H+ + 1,2-dioctadec-11-enoyl-sn-glycerol 3-phosphate -> CDP-1,2-dioctadec-11-enoylglycerol + Diphosphate in the cytosol. CDP-diacylglycerol synthetase (n-C18:1) (EC 2.7.7.41), encoded by g.3102.peg.2085.
- CDP-1,2-dioctadec-11-enoylglycerol + Glycerol 3-phosphate -> CMP + H+ + Phosphatidylglycerophosphate (dioctadec-11-enoyl, n-C18:1) in the cytosol. Phosphatidylglycerol synthase (n-C18:1) (EC 2.7.8.5), encoded by g.3102.peg.183.
- 1-octadec-11-enoyl-sn-glycerol 3-phosphate + H2O -> Glycerol 3-phosphate + H+ + octadecenoate (n-C18:1) in the cytosol. Lysophospholipase L1 (2-acylglycerophosphotidate, n-C18:1), encoded by g.3102.peg.2838.
- fa4coa,Anteiso-C15:0 CoA Anteisopentadecanoyl-CoA + Glycerol 3-phosphate + H+ -> 1-anteisopentadecanoyl-sn-glycerol 3-phosphate (12-methyl-tetradecanoyl, anteiso-C15) + CoA in the cytosol. anteisopentadecanoyl-glycerol-3-phosphate O-acyltransferase, encoded by g.3102.peg.185 and g.3102.peg.611.
- 1-anteisopentadecanoyl-sn-glycerol 3-phosphate (12-methyl-tetradecanoyl, anteiso-C15) + fa4coa,Anteiso-C15:0 CoA Anteisopentadecanoyl-CoA -> CoA + H+ + 1,2-dianteisopentadecanoyl-sn-glycerol 3-phosphate (12-methyl-tetradecanoyl, anteiso-C15) in the cytosol. anteisopentadecanoyl-1-acylglycerol-3-phosphate O-acyltransferase, encoded by g.3102.peg.2450 or g.3102.peg.565.
- CTP + H+ + 1,2-dianteisopentadecanoyl-sn-glycerol 3-phosphate (12-methyl-tetradecanoyl, anteiso-C15) -> CDP-1,2-dianteisopentadecanoylglycerol (12-methyl-tetradecanoyl, anteiso-C15) + Diphosphate in the cytosol. anteisopentadecanoyl-phosphatidate cytidylyltransferase, encoded by g.3102.peg.2085.
- CDP-1,2-dianteisopentadecanoylglycerol (12-methyl-tetradecanoyl, anteiso-C15) + Glycerol 3-phosphate -> CMP + H+ + Phosphatidylglycerophosphate (12-methyl-tetradecanoyl, anteiso-C15) in the cytosol. anteisopentadecanoyl-CDPdiacylglycerolsn-glycerol-3-phosphate 3-phosphatidyltransferase, encoded by g.3102.peg.183.
- fa12coa,Anteiso-C17:0 CoA Anteisoheptadecanoyl-CoA + Glycerol 3-phosphate -> 1-anteisoheptadecanoyl-sn-glycerol 3-phosphate (14-methyl-hexadecanoyl, anteiso-C17) + CoA in the cytosol. anteisoheptadecanoyl-glycerol-3-phosphate O-acyltransferase, encoded by g.3102.peg.611 and g.3102.peg.185.
- 1-anteisoheptadecanoyl-sn-glycerol 3-phosphate (14-methyl-hexadecanoyl, anteiso-C17) + fa12coa,Anteiso-C17:0 CoA Anteisoheptadecanoyl-CoA -> CoA + 1,2-dianteisoheptadecanoyl-sn-glycerol 3-phosphate (14-methyl-hexadecanoyl, anteiso-C17) in the cytosol. anteisoheptadecanoyl-1-acylglycerol-3-phosphate O-acyltransferase, encoded by g.3102.peg.565 or g.3102.peg.2450.
- CTP + H+ + 1,2-dianteisoheptadecanoyl-sn-glycerol 3-phosphate (14-methyl-hexadecanoyl, anteiso-C17) -> CDP-1,2-dianteisoheptadecanoylglycerol (14-methyl-hexadecanoyl, anteiso-C17) + Diphosphate in the cytosol. anteisoheptadecanoyl-phosphatidate cytidylyltransferase, encoded by g.3102.peg.2085.
- CDP-1,2-dianteisoheptadecanoylglycerol (14-methyl-hexadecanoyl, anteiso-C17) + Glycerol 3-phosphate -> CMP + H+ + Phosphatidylglycerophosphate (14-methyl-hexadecanoyl, anteiso-C17) in the cytosol. anteisoheptadecanoyl-CDPdiacylglycerolsn-glycerol-3-phosphate 3-phosphatidyltransferase, encoded by g.3102.peg.183.
- H2O + Phosphatidylglycerophosphate (14-methyl-hexadecanoyl, anteiso-C17) -> Phosphatidylglycerol (14-methyl-hexadecanoyl, anteiso-C17) + phosphate in the cytosol. anteisoheptadecanoyl-Phosphatidylglycerophosphate phosphohydrolase, encoded by unknown gene.
- CDP-1,2-dianteisoheptadecanoylglycerol (14-methyl-hexadecanoyl, anteiso-C17) + L-serine -> CMP + H+ + Phosphatidylserine (14-methyl-hexadecanoyl, anteiso-C17) in the cytosol. anteisoheptadecanoyl-CDPdiacylglycerol-serine O-phosphatidyltransferase, encoded by unknown gene.
- H+ + Phosphatidylserine (14-methyl-hexadecanoyl, anteiso-C17) -> CO2 + Phosphatidylethanolamine (14-methyl-hexadecanoyl, anteiso-C17) in the cytosol. anteisoheptadecanoyl-phosphatidylserine decarboxylase, encoded by unknown gene.
- H2O + 1,2-dianteisoheptadecanoyl-sn-glycerol 3-phosphate (14-methyl-hexadecanoyl, anteiso-C17) -> 1,2-Dianteisoheptadecanoyl-sn-glycerol + phosphate in the cytosol. anteisoheptadecanoyl-phosphatidic acid phosphatase, no gene assigned.
- 1,2-Dianteisoheptadecanoyl-sn-glycerol + UDPglucose <-> H+ + Monoglucosyl-1,2 dianteisoheptadecanoylglycerol + UDP in the cytosol. anteisoheptadecanoyl-UDP-glucosyltransferase (monoglucosyl), encoded by unknown gene.
- Monoglucosyl-1,2 dianteisoheptadecanoylglycerol + UDPglucose <-> Diglucosyl-1,2 dianteisoheptadecanoylglycerol + H+ + UDP in the cytosol. anteisoheptadecanoyl-UDP-glucosyltransferase (diglucosyl), encoded by unknown gene.
- 1,2-Dianteisoheptadecanoyl-sn-glycerol + ATP -> ADP + H+ + 1,2-dianteisoheptadecanoyl-sn-glycerol 3-phosphate (14-methyl-hexadecanoyl, anteiso-C17) in the cytosol. anteisoheptadecanoyl-Diacylglycerol kinase, encoded by g.3102.peg.421.
- Glycerol 3-phosphate + H+ + fa1coa,Iso-C14:0 CoA Isotetradecanoyl-CoA -> 1-isotetradecanoyl-sn-glycerol 3-phosphate (12-methyl-tridecanoyl, iso-C14) + CoA in the cytosol. isotetradecanoyl-glycerol-3-phosphate O-acyltransferase, encoded by g.3102.peg.611 and g.3102.peg.185.
- 1-isotetradecanoyl-sn-glycerol 3-phosphate (12-methyl-tridecanoyl, iso-C14) + fa1coa,Iso-C14:0 CoA Isotetradecanoyl-CoA -> CoA + H+ + 1,2-diisotetradecanoyl-sn-glycerol 3-phosphate (12-methyl-tridecanoyl, iso-C14) in the cytosol. isotetradecanoyl-1-acylglycerol-3-phosphate O-acyltransferase, encoded by g.3102.peg.565 or g.3102.peg.2450.
- CTP + H+ + 1,2-diisotetradecanoyl-sn-glycerol 3-phosphate (12-methyl-tridecanoyl, iso-C14) -> CDP-1,2-diisotetradecanoylglycerol (12-methyl-tridecanoyl, iso-C14) + Diphosphate in the cytosol. isotetradecanoyl-phosphatidate cytidylyltransferase, encoded by g.3102.peg.2085.
- CDP-1,2-diisotetradecanoylglycerol (12-methyl-tridecanoyl, iso-C14) + Glycerol 3-phosphate -> CMP + H+ + Phosphatidylglycerophosphate (12-methyltridecanoyl, iso-C14) in the cytosol. isotetradecanoyl-CDPdiacylglycerolsn-glycerol-3-phosphate 3-phosphatidyltransferase, encoded by g.3102.peg.183.
- Glycerol 3-phosphate + H+ + fa3coa,Iso-C15:0 CoA Isopentadecanoyl-CoA -> 1-isopentadecanoyl-sn-glycerol 3-phosphate (13-methyl-tetradecanoyl, iso-C15) + CoA in the cytosol. isopentadecanoyl-glycerol-3-phosphate O-acyltransferase, encoded by g.3102.peg.611 and g.3102.peg.185.
- 1-isopentadecanoyl-sn-glycerol 3-phosphate (13-methyl-tetradecanoyl, iso-C15) + fa3coa,Iso-C15:0 CoA Isopentadecanoyl-CoA -> CoA + H+ + 1,2-diisopentadecanoyl-sn-glycerol 3-phosphate (13-methyl-tetradecanoyl, iso-C15) in the cytosol. isopentadecanoyl-1-acylglycerol-3-phosphate O-acyltransferase, encoded by g.3102.peg.565 or g.3102.peg.2450.
- CTP + H+ + 1,2-diisopentadecanoyl-sn-glycerol 3-phosphate (13-methyl-tetradecanoyl, iso-C15) -> CDP-1,2-diisopentadecanoylglycerol (13-methyl-tetradecanoyl, iso-C15) + Diphosphate in the cytosol. isopentadecanoyl-phosphatidate cytidylyltransferase, encoded by g.3102.peg.2085.
- CDP-1,2-diisopentadecanoylglycerol (13-methyl-tetradecanoyl, iso-C15) + Glycerol 3-phosphate -> CMP + H+ + Phosphatidylglycerophosphate (13-methyltetradecanoyl, iso-C15) in the cytosol. isopentadecanoyl-CDPdiacylglycerolsn-glycerol-3-phosphate 3-phosphatidyltransferase, encoded by g.3102.peg.183.
- Glycerol 3-phosphate + H+ + fa6coa,Iso-C16:0 CoA Isohexadecanoyl-CoA -> 1-isohexadecanoyl-sn-glycerol 3-phosphate (14-methyl-pentadecanoyl, iso-C16) + CoA in the cytosol. isohexadecanoyl-glycerol-3-phosphate O-acyltransferase, encoded by g.3102.peg.611 and g.3102.peg.185.
- 1-isohexadecanoyl-sn-glycerol 3-phosphate (14-methyl-pentadecanoyl, iso-C16) + fa6coa,Iso-C16:0 CoA Isohexadecanoyl-CoA -> CoA + H+ + 1,2-diisohexadecanoyl-sn-glycerol 3-phosphate (14-methyl-pentadecanoyl, iso-C16) in the cytosol. isohexadecanoyl-1-acylglycerol-3-phosphate O-acyltransferase, encoded by g.3102.peg.2450 or g.3102.peg.565.
- CTP + H+ + 1,2-diisohexadecanoyl-sn-glycerol 3-phosphate (14-methyl-pentadecanoyl, iso-C16) -> CDP-1,2-diisohexadecanoylglycerol (14-methyl-pentadecanoyl, iso-C16) + Diphosphate in the cytosol. isohexadecanoyl-phosphatidate cytidylyltransferase, encoded by g.3102.peg.2085.
- CDP-1,2-diisohexadecanoylglycerol (14-methyl-pentadecanoyl, iso-C16) + Glycerol 3-phosphate -> CMP + H+ + Phosphatidylglycerophosphate (14-methylpentadecanoyl, iso-C16) in the cytosol. isohexadecanoyl-CDPdiacylglycerolsn-glycerol-3-phosphate 3-phosphatidyltransferase, encoded by g.3102.peg.183.
- Glycerol 3-phosphate + fa11coa, Iso-C17:0 CoA Isoheptadecanoyl-CoA -> 1-isoheptadecanoyl-sn-glycerol 3-phosphate (15-methyl-hexadecanoyl, iso-C17) + CoA in the cytosol. isoheptadecanoyl-glycerol-3-phosphate O-acyltransferase, encoded by g.3102.peg.611 and g.3102.peg.185.
- 1-isoheptadecanoyl-sn-glycerol 3-phosphate (15-methyl-hexadecanoyl, iso-C17) + fa11coa, Iso-C17:0 CoA Isoheptadecanoyl-CoA -> CoA + 1,2-diisoheptadecanoyl-sn-glycerol 3-phosphate (15-methyl-hexadecanoyl, iso-C17) in the cytosol. isoheptadecanoyl-1-acylglycerol-3-phosphate O-acyltransferase, encoded by g.3102.peg.565 or g.3102.peg.2450.
- CTP + H+ + 1,2-diisoheptadecanoyl-sn-glycerol 3-phosphate (15-methyl-hexadecanoyl, iso-C17) -> CDP-1,2-diisoheptadecanoylglycerol (15-methyl-hexadecanoyl, iso-C17) + Diphosphate in the cytosol. isoheptadecanoyl-phosphatidate cytidylyltransferase, encoded by g.3102.peg.2085.
- CDP-1,2-diisoheptadecanoylglycerol (15-methyl-hexadecanoyl, iso-C17) + Glycerol 3-phosphate -> CMP + H+ + Phosphatidylglycerophosphate (15-methyl-hexadecanoyl, iso-C17) in the cytosol. isoheptadecanoyl-CDPdiacylglycerolsn-glycerol-3-phosphate 3-phosphatidyltransferase, encoded by g.3102.peg.183.
- H2O + Phosphatidylglycerophosphate (15-methyl-hexadecanoyl, iso-C17) -> Phosphatidylglycerol (15-methyl-hexadecanoyl, iso-C17) + phosphate in the cytosol. isoheptadecanoyl-Phosphatidylglycerophosphate phosphohydrolase, encoded by unknown gene.
- CDP-1,2-diisoheptadecanoylglycerol (15-methyl-hexadecanoyl, iso-C17) + L-serine -> CMP + H+ + Phosphatidylserine (15-methyl-hexadecanoyl, iso-C17) in the cytosol. isoheptadecanoyl-CDPdiacylglycerol-serine O-phosphatidyltransferase, encoded by unknown gene.
- H+ + Phosphatidylserine (15-methyl-hexadecanoyl, iso-C17) -> CO2 + Phosphatidylethanolamine (15-methyl-hexadecanoyl, iso-C17) in the cytosol. isoheptadecanoyl-phosphatidylserine decarboxylase, encoded by unknown gene.
- H2O + 1,2-diisoheptadecanoyl-sn-glycerol 3-phosphate (15-methyl-hexadecanoyl, iso-C17) -> 1,2-Diisoheptadecanoyl-sn-glycerol + phosphate in the cytosol. isoheptadecanoyl-phosphatidic acid phosphatase, no gene assigned.
- 1,2-Diisoheptadecanoyl-sn-glycerol + ATP -> ADP + H+ + 1,2-diisoheptadecanoyl-sn-glycerol 3-phosphate (15-methyl-hexadecanoyl, iso-C17) in the cytosol. isoheptadecanoyl-Diacylglycerol kinase, encoded by g.3102.peg.421.
- CTP + Glycerol 3-phosphate + H+ -> CDPglycerol + Diphosphate in the cytosol. glycerol-3-phosphate cytidylyltransferase (EC 2.7.7.39), encoded by unknown gene.
- Glycerol 3-phosphate + NAD+ <-> Dihydroxyacetone phosphate + H+ + NADH in the cytosol. Glycerol-3-Phosphate Dehydrogenase (NAD) (EC 1.1.1.8, 1.1.1.94), encoded by g.3102.peg.1555 or g.3102.peg.1555.
- Glycerol 3-phosphate + NADP+ <-> Dihydroxyacetone phosphate + H+ + NADPH in the cytosol. glycerol-3-phosphate dehydrogenase (NADP) (EC 1.1.1.94), encoded by g.3102.peg.1555 or g.3102.peg.1555.
- FAD + Glycerol 3-phosphate -> Dihydroxyacetone phosphate + FADH2 in the cytosol. glycerol 3 phosphate dehydrogenase FAD irreversible, encoded by g.3102.peg.3079.
- CDP-1,2-dioctadecanoylglycerol + L-serine -> CMP + H+ + phosphatidylserine (dioctadecanoyl, n-C18:0) in the cytosol. Phosphatidylserine syntase (n-C18:0) (EC 2.7.8.8), encoded by unknown gene.
- H+ + phosphatidylserine (dioctadecanoyl, n-C18:0) -> CO2 + phosphatidylethanolamine (dioctadecanoyl, n-C18:0) in the cytosol. Phosphatidylserine decarboxylase (n-C18:0) (EC 4.1.1.65), encoded by unknown gene.
- 1,2-Diacyl-sn-glycerol (didodecanoyl, n-C12:0) + ATP -> ADP + H+ + 1,2-didodecanoyl-sn-glycerol 3-phosphate in the cytosol. diacylglycerol kinase (n-C12:0), encoded by g.3102.peg.421.
- 1,2-Diacyl-sn-glycerol (ditetradecanoyl, n-C14:0) + ATP -> ADP + H+ + 1,2-ditetradecanoyl-sn-glycerol 3-phosphate in the cytosol. diacylglycerol kinase (n-C14:0), encoded by g.3102.peg.421.
- 1,2-Diacyl-sn-glycerol (ditetradec-7-enoyl, n-C14:1) + ATP -> ADP + H+ + 1,2-ditetradec-7-enoyl-sn-glycerol 3-phosphate in the cytosol. diacylglycerol kinase (n-C14:1), encoded by g.3102.peg.421.
- 1,2-Diacyl-sn-glycerol (dihexadecanoyl, n-C16:0) + ATP -> ADP + H+ + 1,2-dihexadecanoyl-sn-glycerol 3-phosphate in the cytosol. diacylglycerol kinase (n-C16:0) (EC 2.7.1.107), encoded by g.3102.peg.421.
- 1,2-Diacyl-sn-glycerol (dihexadec-9-enoyl, n-C16:1) + ATP -> ADP + H+ + 1,2-dihexadec-9-enoyl-sn-glycerol 3-phosphate in the cytosol. diacylglycerol kinase (n-C16:1), encoded by g.3102.peg.421.
- 1,2-Diacyl-sn-glycerol (dioctadecanoyl, n-C18:0) + ATP -> ADP + H+ + 1,2-dioctadecanoyl-sn-glycerol 3-phosphate in the cytosol. diacylglycerol kinase (n-C18:0), encoded by g.3102.peg.421.
- 1,2-Diacyl-sn-glycerol (dioctadec-11-enoyl, n-C18:1) + ATP -> ADP + H+ + 1,2-dioctadec-11-enoyl-sn-glycerol 3-phosphate in the cytosol. diacylglycerol kinase (n-C18:1), encoded by g.3102.peg.421.
- ATP + glycerone -> ADP + Dihydroxyacetone phosphate + H+ in the cytosol. dihydroxyacetone kinase (EC 2.7.1.29), encoded by g.3102.peg.1125.
- sn-Glycero-3-phosphocholine + H2O -> Choline + Glycerol 3-phosphate + H+ in the cytosol. Glycerophosphodiester Phosphodiesterase (Glycerophosphocholine) (EC 3.1.4.2, 3.1.4.46), encoded by g.3102.peg.921 or g.3102.peg.2547.
- 1,2-Dianteisopentadecanoyl-sn-glycerol + ATP -> ADP + H+ + 1,2-dianteisopentadecanoyl-sn-glycerol 3-phosphate (12-methyl-tetradecanoyl, anteiso-C15) in the cytosol. anteisopentadecanoyl-Diacylglycerol kinase, encoded by g.3102.peg.421.
- 1,2-Diisohexadecanoyl-sn-glycerol + ATP -> ADP + H+ + 1,2-diisohexadecanoyl-sn-glycerol 3-phosphate (14-methyl-pentadecanoyl, iso-C16) in the cytosol. isohexadecanoyl-Diacylglycerol kinase, encoded by g.3102.peg.421.
- 1,2-Diisopentadecanoyl-sn-glycerol + ATP -> ADP + H+ + 1,2-diisopentadecanoyl-sn-glycerol 3-phosphate (13-methyl-tetradecanoyl, iso-C15) in the cytosol. isopentadecanoyl-Diacylglycerol kinase, encoded by g.3102.peg.421.
- 1,2-Diisotetradecanoyl-sn-glycerol + ATP -> ADP + H+ + 1,2-diisotetradecanoyl-sn-glycerol 3-phosphate (12-methyl-tridecanoyl, iso-C14) in the cytosol. isotetradecanoyl-Diacylglycerol kinase, encoded by g.3102.peg.421.
- 1-Acyl-sn-glycero-3-phosphoethanolamine (n-C12:0) + H2O -> laurate + sn-Glycero-3-phosphoethanolamine + H+ in the cytosol. Lysophospholipase L1 (2-acylglycerophosphoethanolamine, n-C12:0), encoded by g.3102.peg.2838.
- sn-Glycero-3-phosphoethanolamine + H2O -> Ethanolamine + Glycerol 3-phosphate + H+ in the cytosol. Glycerophosphodiester phosphodiesterase (Glycerophosphoethanolamine) (EC 3.1.4.2, 3.1.4.46), encoded by g.3102.peg.2547 or g.3102.peg.921.
- 1-Acyl-sn-glycero-3-phosphoethanolamine (n-C14:0) + H2O -> sn-Glycero-3-phosphoethanolamine + H+ + tetradecanoate (n-C14:0) in the cytosol. Lysophospholipase L1 (2-acylglycerophosphoethanolamine, n-C14:0), encoded by g.3102.peg.2838.
- 1-Acyl-sn-glycero-3-phosphoethanolamine (n-C14:1) + H2O -> sn-Glycero-3-phosphoethanolamine + H+ + tetradecenoate (n-C14:1) in the cytosol. Lysophospholipase L1 (2-acylglycerophosphoethanolamine, n-C14:1), encoded by g.3102.peg.2838.
- 1-Acyl-sn-glycero-3-phosphoethanolamine (n-C16:0) + H2O -> sn-Glycero-3-phosphoethanolamine + H+ + Hexadecanoate (n-C16:0) in the cytosol. Lysophospholipase L1 (2-acylglycerophosphoethanolamine, n-C16:0), encoded by g.3102.peg.2838.
- 1-Acyl-sn-glycero-3-phosphoethanolamine (n-C16:1) + H2O -> sn-Glycero-3-phosphoethanolamine + H+ + Hexadecenoate (n-C16:1) in the cytosol. Lysophospholipase L1 (2-acylglycerophosphoethanolamine, n-C16:1), encoded by g.3102.peg.2838.
- 1-Acyl-sn-glycero-3-phosphoethanolamine (n-C18:0) + H2O -> sn-Glycero-3-phosphoethanolamine + H+ + octadecanoate (n-C18:0) in the cytosol. Lysophospholipase L1 (2-acylglycerophosphoethanolamine, n-C18:0), encoded by g.3102.peg.2838.
- 1-Acyl-sn-glycero-3-phosphoethanolamine (n-C18:1) + H2O -> sn-Glycero-3-phosphoethanolamine + H+ + octadecenoate (n-C18:1) in the cytosol. Lysophospholipase L1 (2-acylglycerophosphoethanolamine, n-C18:1), encoded by g.3102.peg.2838.
- 1-Acyl-sn-glycero-3-phosphoglycerol (n-C12:0) + H2O -> laurate + Glycerophosphoglycerol + H+ in the cytosol. Lysophospholipase L1 (2-acylglycerophosphoglycerol, n-C12:0), encoded by g.3102.peg.2838.
- Glycerophosphoglycerol + H2O -> Glycerol 3-phosphate + Glycerol + H+ in the cytosol. Glycerophosphodiester phosphodiesterase (Glycerophosphoglycerol) (EC 3.1.4.46), encoded by g.3102.peg.2547 or g.3102.peg.921.
- 1-Acyl-sn-glycero-3-phosphoglycerol (n-C14:0) + H2O -> Glycerophosphoglycerol + H+ + tetradecanoate (n-C14:0) in the cytosol. Lysophospholipase L1 (2-acylglycerophosphoglycerol, n-C14:0), encoded by g.3102.peg.2838.
- 1-Acyl-sn-glycero-3-phosphoglycerol (n-C14:1) + H2O -> Glycerophosphoglycerol + H+ + tetradecenoate (n-C14:1) in the cytosol. Lysophospholipase L1 (2-acylglycerophosphoglycerol, n-C14:1), encoded by g.3102.peg.2838.
- 1-Acyl-sn-glycero-3-phosphoglycerol (n-C16:0) + H2O -> Glycerophosphoglycerol + H+ + Hexadecanoate (n-C16:0) in the cytosol. Lysophospholipase L1 (2-acylglycerophosphoglycerol, n-C16:0), encoded by g.3102.peg.2838.
- 1-Acyl-sn-glycero-3-phosphoglycerol (n-C16:1) + H2O -> Glycerophosphoglycerol + H+ + Hexadecenoate (n-C16:1) in the cytosol. Lysophospholipase L1 (2-acylglycerophosphoglycerol, n-C16:1), encoded by g.3102.peg.2838.
- 1-Acyl-sn-glycero-3-phosphoglycerol (n-C18:0) + H2O -> Glycerophosphoglycerol + H+ + octadecanoate (n-C18:0) in the cytosol. Lysophospholipase L1 (2-acylglycerophosphoglycerol, n-C18:0), encoded by g.3102.peg.2838.
- 1-Acyl-sn-glycero-3-phosphoglycerol (n-C18:1) + H2O -> Glycerophosphoglycerol + H+ + octadecenoate (n-C18:1) in the cytosol. Lysophospholipase L1 (2-acylglycerophosphoglycerol, n-C18:1), encoded by g.3102.peg.2838.
- 2-dodecanoyl-sn-glycerol 3-phosphate + H2O -> laurate + Glycerol 3-phosphate + 2 H+ in the cytosol. Lysophospholipase L2 (2-acylglycerophosphotidate, n-C12:0) (EC 3.1.1.5), encoded by g.3102.peg.2838.
- 2-tetradecanoyl-sn-glycerol 3-phosphate + H2O -> Glycerol 3-phosphate + 2 H+ + tetradecanoate (n-C14:0) in the cytosol. Lysophospholipase L2 (2-acylglycerophosphotidate, n-C14:0) (EC 3.1.1.5), encoded by g.3102.peg.2838.
- 2-tetradec-7-enoyl-sn-glycerol 3-phosphate + H2O -> Glycerol 3-phosphate + 2 H+ + tetradecenoate (n-C14:1) in the cytosol. Lysophospholipase L2 (2-acylglycerophosphotidate, n-C14:1) (EC 3.1.1.5), encoded by g.3102.peg.2838.
- 2-hexadecanoyl-sn-glycerol 3-phosphate + H2O -> Glycerol 3-phosphate + 2 H+ + Hexadecanoate (n-C16:0) in the cytosol. Lysophospholipase L2 (2-acylglycerophosphotidate, n-C16:0) (EC 3.1.1.5), encoded by g.3102.peg.2838.
- 2-hexadec-9-enoyl-sn-glycerol 3-phosphate + H2O -> Glycerol 3-phosphate + 2 H+ + Hexadecenoate (n-C16:1) in the cytosol. Lysophospholipase L2 (2-acylglycerophosphotidate, n-C16:1), encoded by g.3102.peg.2838.
- 2-octadecanoyl-sn-glycerol 3-phosphate + H2O -> Glycerol 3-phosphate + 2 H+ + octadecanoate (n-C18:0) in the cytosol. Lysophospholipase L2 (2-acylglycerophosphotidate, n-C18:0) (EC 3.1.1.5), encoded by g.3102.peg.2838.
- 2-octadec-11-enoyl-sn-glycerol 3-phosphate + H2O -> Glycerol 3-phosphate + 2 H+ + octadecenoate (n-C18:1) in the cytosol. Lysophospholipase L2 (2-acylglycerophosphotidate, n-C18:1), encoded by g.3102.peg.2838.
- 2-Acyl-sn-glycero-3-phosphoethanolamine (n-C12:0) + H2O -> laurate + sn-Glycero-3-phosphoethanolamine + H+ in the cytosol. Lysophospholipase L2 (2-acylglycerophosphoethanolamine, n-C12:0), encoded by g.3102.peg.2838.
- 2-Acyl-sn-glycero-3-phosphoethanolamine (n-C14:0) + H2O -> sn-Glycero-3-phosphoethanolamine + H+ + tetradecanoate (n-C14:0) in the cytosol. Lysophospholipase L2 (2-acylglycerophosphoethanolamine, n-C14:0), encoded by g.3102.peg.2838.
- 2-Acyl-sn-glycero-3-phosphoethanolamine (n-C14:1) + H2O -> sn-Glycero-3-phosphoethanolamine + H+ + tetradecenoate (n-C14:1) in the cytosol. Lysophospholipase L2 (2-acylglycerophosphoethanolamine, n-C14:1), encoded by g.3102.peg.2838.
- 2-Acyl-sn-glycero-3-phosphoethanolamine (n-C16:0) + H2O -> sn-Glycero-3-phosphoethanolamine + H+ + Hexadecanoate (n-C16:0) in the cytosol. Lysophospholipase L2 (2-acylglycerophosphoethanolamine, n-C16:0) (EC 3.1.1.5), encoded by g.3102.peg.2838.
- 2-Acyl-sn-glycero-3-phosphoethanolamine (n-C16:1) + H2O -> sn-Glycero-3-phosphoethanolamine + H+ + Hexadecenoate (n-C16:1) in the cytosol. Lysophospholipase L2 (2-acylglycerophosphoethanolamine, n-C16:1), encoded by g.3102.peg.2838.
- 2-Acyl-sn-glycero-3-phosphoethanolamine (n-C18:0) + H2O -> sn-Glycero-3-phosphoethanolamine + H+ + octadecanoate (n-C18:0) in the cytosol. Lysophospholipase L2 (2-acylglycerophosphoethanolamine, n-C18:0) (EC 3.1.1.5), encoded by g.3102.peg.2838.
- 2-Acyl-sn-glycero-3-phosphoethanolamine (n-C18:1) + H2O -> sn-Glycero-3-phosphoethanolamine + H+ + octadecenoate (n-C18:1) in the cytosol. Lysophospholipase L2 (2-acylglycerophosphoethanolamine, n-C18:1), encoded by g.3102.peg.2838.
- 2-Acyl-sn-glycero-3-phosphoglycerol (n-C12:0) + H2O -> laurate + Glycerophosphoglycerol + H+ in the cytosol. Lysophospholipase L2 (2-acylglycerophosphoglycerol, n-C12:0), encoded by g.3102.peg.2838.
- 2-Acyl-sn-glycero-3-phosphoglycerol (n-C14:0) + H2O -> Glycerophosphoglycerol + H+ + tetradecanoate (n-C14:0) in the cytosol. Lysophospholipase L2 (2-acylglycerophosphoglycerol, n-C14:0), encoded by g.3102.peg.2838.
- 2-Acyl-sn-glycero-3-phosphoglycerol (n-C14:1) + H2O -> Glycerophosphoglycerol + H+ + tetradecenoate (n-C14:1) in the cytosol. Lysophospholipase L2 (2-acylglycerophosphoglycerol, n-C14:1), encoded by g.3102.peg.2838.
- 2-Acyl-sn-glycero-3-phosphoglycerol (n-C16:0) + H2O -> Glycerophosphoglycerol + H+ + Hexadecanoate (n-C16:0) in the cytosol. Lysophospholipase L2 (2-acylglycerophosphoglycerol, n-C16:0), encoded by g.3102.peg.2838.
- 2-Acyl-sn-glycero-3-phosphoglycerol (n-C16:1) + H2O -> Glycerophosphoglycerol + H+ + Hexadecenoate (n-C16:1) in the cytosol. Lysophospholipase L2 (2-acylglycerophosphoglycerol, n-C16:1), encoded by g.3102.peg.2838.
- 2-Acyl-sn-glycero-3-phosphoglycerol (n-C18:0) + H2O -> Glycerophosphoglycerol + H+ + octadecanoate (n-C18:0) in the cytosol. Lysophospholipase L2 (2-acylglycerophosphoglycerol, n-C18:0), encoded by g.3102.peg.2838.
- 2-Acyl-sn-glycero-3-phosphoglycerol (n-C18:1) + H2O -> Glycerophosphoglycerol + H+ + octadecenoate (n-C18:1) in the cytosol. Lysophospholipase L2 (2-acylglycerophosphoglycerol, n-C18:1), encoded by g.3102.peg.2838.
- CTP + O-phosphonatoethanaminium(1-) + H+ -> CDP-ethanolamine(1-) + Diphosphate in the cytosol. Phosphoethanolamine Cytidyltransferase (EC 2.7.7.14), encoded by g.3102.peg.303.

Genes: g.3102.peg.1958, g.3102.peg.2450, g.3102.peg.565, g.3102.peg.2610, g.3102.peg.3194, g.3102.peg.421, g.3102.peg.2085, g.3102.peg.1125, g.3102.peg.185, g.3102.peg.611, g.3102.peg.1555, g.3102.peg.3079, g.3102.peg.820, g.3102.peg.921, g.3102.peg.2547, g.3102.peg.2838, g.3102.peg.303, g.3102.peg.183